output_orthofinder_from_CFT073 (PaulineGHG/aucomana): N10-formyl-tetrahydrofolate biosynthesis
Organism: an organism or community that the file does not name
5 reactions and 6 genes.

reaction | equation | compartment | EC | gene rule | PMID
5-methyltetrahydrofolate--homocysteine methyltransferase | L-homocysteine + a 5-methyltetrahydrofolate => L-methionine + a tetrahydrofolate | cytosol | - | EC042_4381 and EC042_0756 | -
Glycine cleavage system H protein | glycine + a tetrahydrofolate + NAD+ <=> a 5,10-methylenetetrahydrofolate + ammonium + CO2 + NADH | cytosol | - | EC042_3115 | -
Serine hydroxymethyltransferase | L-serine + a tetrahydrofolate <=> a 5,10-methylenetetrahydrofolate + glycine + H2O | cytosol | - | EC042_2755 | -
Thymidylate synthase | a 5,10-methylenetetrahydrofolate + dUMP => dTMP + a 7,8-dihydrofolate | cytosol | - | EC042_3024 | -
Dihydrofolate reductase | a 7,8-dihydrofolate + NADPH + H+ => a tetrahydrofolate + NADP+ | cytosol | - | EC042_0050 | -

Genes: EC042_0050, EC042_3115, EC042_2755, EC042_4381, EC042_0756, EC042_3024